Biotin metabolism in Staphylococcus epidermidis NIHLM088
Subsystem of AGORA2 Staphylococcus epidermidis NIHLM088, a genome-scale metabolic model of Staphylococcus epidermidis NIHLM088, version 2.01. It holds 10 reactions and 11 genes.

- L-alanine + proton + Pimeloyl-CoA <-> 8-Amino-7-oxononanoate + Carbon dioxide + Coenzyme A in the cytosol. 8-amino-7-oxononanoate synthase (EC 2.3.1.47), no gene assigned. MetaNetX MNXR733.
- 8-Amino-7-oxononanoate + S-Adenosyl-L-methionine <-> S-Adenosyl-4-methylthio-2-oxobutanoate + 7,8-Diaminononanoate in the cytosol. adenosylmethionine-8-amino-7-oxononanoate transaminase (EC 2.6.1.62), encoded by 979200.3.1299.peg. MetaNetX MNXR700.
- ATP + Carbon dioxide + 7,8-Diaminononanoate -> ADP + Dethiobiotin + 3 proton + hydrogenphosphate in the cytosol. dethiobiotin synthase (EC 6.3.3.3), encoded by 979200.3.1298.peg. MetaNetX MNXR1455.
- S-Adenosyl-L-methionine + Dethiobiotin + Sulfur -> Biotin + 5-Deoxyadenosine + proton + L-methionine in the cytosol. Biotin synthase (EC 2.8.1.6), encoded by 979200.3.1351.peg. MetaNetX MNXR81823.
- Biotin amide + Water <-> Biotin + Ammonium in the cytosol. Biotin-amide amidohydrolase, encoded by HMPREF9994_RS03200 or WP_002494506.1 or HMPREF9994_RS05095 or HMPREF9994_RS05855.
- ATP + Biotin + proton -> Biotinyl-5-AMP + Diphosphate in the cytosol. Biotin-[Acetyl Coenzyme A-Carboxylase] Ligase (EC 6.2.1.11, 6.3.4.10, 6.3.4.11, 6.3.4.15, 6.3.4.9), encoded by HMPREF9994_RS06890. Rhea 31118; KEGG R01074; MetaNetX MNXR96208.
- Biotinyl-5-AMP + Diphosphate -> ATP + Biotin + proton in the cytosol. biotin-[acetyl-CoA-carboxylase] ligase, irreversible (EC 6.2.1.11, 6.3.4.9, 6.3.4.10, 6.3.4.11, 6.3.4.15), encoded by HMPREF9994_RS06890. MetaNetX MNXR934.
- Apocarboxylase (Lys residue) + Biotinyl-5-AMP -> AMP + Holocarboxylase (biotin covalent bound to Lys residue of apoC) + proton in the cytosol. Holocarboxylase Synthestase (Biotin Protein Ligase), encoded by HMPREF9994_RS06890. MetaNetX MNXR96332.
- Holocarboxylase (biotin covalent bound to Lys residue of apoC) + ATP + Bicarbonate -> ADP + Carboxybiotin-carboxyl-carrier protein + proton + hydrogenphosphate in the cytosol. biotin-carboxyl-carrier-protein:carbon-dioxide ligase (ADP-forming), encoded by (HMPREF9994_RS07510 and unknown gene and HMPREF9994_RS07230 and unknown gene) or WP_001831674.1.
- Biocytin + Water -> Biotin + L-lysine in the cytosol. Biotinidase (Biotin) (EC 3.5.1.12), encoded by HMPREF9994_RS05095 or HMPREF9994_RS05855 or HMPREF9994_RS03200 or WP_002494506.1. MetaNetX MNXR96331.

Genes: 979200.3.1299.peg, HMPREF9994_RS03200, WP_002494506.1, HMPREF9994_RS05095, HMPREF9994_RS05855, HMPREF9994_RS06890, HMPREF9994_RS07510, HMPREF9994_RS07230, WP_001831674.1, 979200.3.1351.peg, 979200.3.1298.peg